C5-Branched dibasic acid metabolism in Escherichia coli O6:H1 (strain CFT073 / ATCC 700928 / UPEC)
Subsystem of Path2Models BMID000000141727, a genome-scale metabolic model of Escherichia coli O6:H1 (strain CFT073 / ATCC 700928 / UPEC). It holds 5 reactions and 19 genes.
The model assigns no subsystems; reactions are grouped by the KEGG pathway of their KEGG reaction, so a group may be only a fragment of its pathway. Arrows are two-way because the pipeline did not curate directions.

1. R03898, EC 4.2.1.35
   H2O + citraconate(2-) <-> D-erythro-3-methylmalate(2-)  (intracellular)
   Genes: c0087 or c0089
   KEGG R03898

2. (2R,3S)-3-methylmalate:NAD+ oxidoreductase, EC 1.1.1.85, 1.1.1.n5
   NADH(2-) + CO(2) + 2-oxobutanoate <-> D-erythro-3-methylmalate(2-) + NAD(+)  (intracellular)
   Genes: c0090
   KEGG R00994

3. (R)-2-Methylmalate hydro-lyase, EC 4.2.1.35
   H2O + citraconate(2-) <-> D-citramalate(2-)  (intracellular)
   Genes: c0087 or c0089
   KEGG R03896

4. pyruvate:pyruvate acetaldehydetransferase (decarboxylating), EC 2.2.1.6, 4.1.3.18
   H(+) + 2 pyruvate <-> CO(2) + 2-acetyllactate  (intracellular)
   Genes: c0095 or c0096 or c4595 or c4596 or c4690 or c4691 or MetaCyc_C4596_MONOMER or MetaCyc_C4595_MONOMER or MetaCyc_C4691_MONOMER or MetaCyc_C4690_MONOMER or MetaCyc_C0096_MONOMER or MetaCyc_C0095_MONOMER
   KEGG R00006, R00226

5. Itaconate:CoA ligase (ADP-forming), EC 6.2.1.5
   CoA + itaconate(2-) + ATP <-> itaconyl-CoA(5-) + ADP + phosphate  (intracellular)
   Genes: c0805 or c0806 or c5036 or c5037
   KEGG R02404